Valine, leucine and isoleucine degradation in an organism or community that the file does not name
Subsystem of Shuttleworthia_0 (cgj-tang/MAMBO_MCMC_run), a genome-scale metabolic model of an organism or community that the file does not name. It holds 5 reactions and 4 genes.
The model file names no subsystems; reactions are grouped by the subsystem or pathway that their identifiers have in BiGG, VMH, KEGG or MetaCyc, so a group may be only a fragment of its pathway.

reaction | equation | compartment | EC | gene rule | PMID
(2S,3S)-3-hydroxy-2-methylbutanoyl-CoA:NAD+ oxidoreductase | NAD + 2-methyl-3-hydroxy-butyryl-CoA <=> NADH + H+ + 2-Methylacetoacetyl-CoA | cytosol_0 | 1.1.1.178, 1.1.1.35 | unknown gene and ((kb|g.2652.peg.406) or (kb|g.2652.peg.171)) | -
Propanoyl-CoA:acetyl-CoA C-acyltransferase | Acetyl-CoA + Propionyl-CoA <=> CoA + 2-Methylacetoacetyl-CoA | cytosol_0 | 2.3.1.16, 2.3.1.9 | kb|g.2652.peg.312 | -
L-Leucine:2-oxoglutarate aminotransferase | 2-Oxoglutarate + L-Leucine <=> L-Glutamate + 4MOP | cytosol_0 | 2.6.1.42, 2.6.1.6, 2.6.1.67 | kb|g.2652.peg.1050 | -
L-Isoleucine:2-oxoglutarate aminotransferase | 2-Oxoglutarate + L-Isoleucine <=> L-Glutamate + 3MOP | cytosol_0 | 2.6.1.42 | kb|g.2652.peg.1050 | -
L-Valine:2-oxoglutarate aminotransferase | 2-Oxoglutarate + L-Valine <=> L-Glutamate + 3-Methyl-2-oxobutanoate | cytosol_0 | 2.6.1.42, 2.6.1.6 | kb|g.2652.peg.1050 | -

Genes: kb|g.2652.peg.406, kb|g.2652.peg.171, kb|g.2652.peg.1050, kb|g.2652.peg.312